EMBL GEMs Lactobacillus suebicus DSM 5007 KCTC 3549: Nucleotides and nucleic acids
Organism: Lactobacillus suebicus DSM 5007 KCTC 3549
8 reactions and 6 genes.
The model file names no subsystems; reactions are grouped by the subsystem or pathway that their identifiers have in BiGG, VMH, KEGG or MetaCyc, so a group may be only a fragment of its pathway.

reaction | equation | compartment | EC | gene rule | PMID
Deoxycytidine kinase | ATP + Deoxycytidine -> ADP + DCMP + H+ | cytosol | 2.7.1.145, 2.7.1.213, 2.7.1.74 | WP_010621609.1 | -
NAD kinase  GTP | GTP + NAD+ -> GDP + H+ + NADP+ | cytosol | 2.7.1.23 | WP_010622446.1 | -
NAD kinase  dATP | DATP + NAD+ -> DADP + H+ + NADP+ | cytosol | 2.7.1.23 | WP_010622446.1 | -
NAD kinase  dGTP | DGTP + NAD+ -> DGDP + H+ + NADP+ | cytosol | 2.7.1.23 | WP_010622446.1 | -
NAD kinase  dCTP | DCTP + NAD+ -> DCDP + H+ + NADP+ | cytosol | 2.7.1.23 | WP_010622446.1 | -
NAD kinase  dTTP | DTTP + NAD+ -> DTDP + H+ + NADP+ | cytosol | 2.7.1.23 | WP_010622446.1 | -
Phosphoribosylformylglycinamidine synthase | ATP + N2-Formyl-N1-(5-phospho-D-ribosyl)glycinamide + L-Glutamine + H2O -> ADP + 2-(Formamido)-N1-(5-phospho-D-ribosyl)acetamidine + L-Glutamate + 2 H+ + Phosphate | cytosol | 6.3.5.3 | WP_010621452.1 and WP_010621453.1 and WP_010621454.1 | -
Phosphoribosylaminoimidazole synthetase | ATP + 2-(Formamido)-N1-(5-phospho-D-ribosyl)acetamidine -> ADP + 5-amino-1-(5-phospho-D-ribosyl)imidazole + H+ + Phosphate | cytosol | 6.3.3.1 | WP_010621456.1 | -